Cardiolipin Biosynthesis CL(12:0/16:0/18:1(9Z)/26:1(9Z)) (SMP0006457, PW007255)

Organism: Saccharomyces cerevisiae
Category: Metabolite Pathway / Metabolic

Description
The biosynthesis of cardiolipin (CL) begins in the endoplasmic reticulum. Glycerone phosphate interacts with an NADPH resulting in the release of NADP and glycerol 3-phosphate. Glycerol 3-phosphate reacts with glycerol-3-phosphate O-acyltransferase resulting in the release of 1-acyl-sn-glycerol 3-phosphate (lysophosphatidic acid or LysoPA). The resulting compound reacts with an acyl-CoA via lysophosphatidate acyltransferase, resulting in the release of a phosphatidic acid (PA or 1,2-diacyl-sn-glycerol 3-phosphate). Phosphatidic acid is transported to the mitochondrial outer membrane. Once in, it gets transported into the mitochondrial inner membrane. The phosphatidic acid reacts with cytidine triphosphate through a phosphatidate cytidyltransferase resulting in the release of a CDP-diacylglycerol (CDP-DG). The resulting compound reacts with a glycerol 3-phosphate through a CDP-diacylglycerol-glycerol-3-phosphate 3-phosphatidyltransferase resulting in the release of cytidine monophosphate and phosphatidylglycerophosphate (PGP). PGP reacts with phosphatidylglycerophosphatase GEP4 resulting in the release of phosphatidylglycerol (PG). PG reacts with a CDP-DG through a cardiolipin synthase resulting in the release of CL and cytidine monophosphate. Cardiolipin remodelling begins with the removal of an acyl chain to form 1-monolysocardiolipin (1-MLCL) via the lipase Cld1p. This is followed by the enzyme Taz1p transferring an acyl chain from a phospholipid (e.g. phosphatidylcholine) to reform cardiolipin.

Reactions and transport
1. Hydrogen Ion + Glycerone phosphate + NADPH => NADP + Glycerol 3-phosphate
2. (2E)-Hexadecenoyl-CoA + Glycerol 3-phosphate => Coenzyme A + 1-palmitoylglycerol 3-phosphate; catalyst: Glycerol-3-phosphate O-acyltransferase (GPT2, SCT1)
3. Palmityl-CoA + 1-palmitoylglycerol 3-phosphate => Coenzyme A + PA(12:0/16:0); catalyst: oleoyl-CoA: lysophosphatidate acyltransferase (LOA1, ALE1, TGL4, SLC1, TGL5)
4. Transport: PA(12:0/16:0) [Mitochondrial Outer Membrane] => PA(12:0/16:0) [Inner Membrane]; transporter: Ups1/Mdm35p heterodimer (UPS1, MDM35)
5. Transport: PA(12:0/16:0) [Endoplasmic Reticulum] => PA(12:0/16:0) [Mitochondrial Outer Membrane]; transporter: ERMES COMPLEX (MMM1, MDM12, MDM10, MDM34)
6. PA(12:0/16:0) + Cytidine triphosphate + Hydrogen Ion => CDP-DG(12:0/16:0) + Pyrophosphate; catalyst: Phosphatidate cytidylyltransferase (CDS1, TAM41); EC 2.7.7.41
7. CDP-DG(12:0/16:0) + Glycerol 3-phosphate => Cytidine monophosphate + PGP(16:0/16:0) + Hydrogen Ion; catalyst: CDP-diacylglycerol--glycerol-3-phosphate 3-phosphatidyltransferase (PGS1); EC 2.7.8.5
8. Water + PGP(16:0/16:0) => PG(16:0/16:0) + Phosphate; catalyst: Phosphatidylglycerophosphatase GEP4, mitochondrial (GEP4); EC 3.1.3.27
9. CDP-DG(18:1(9Z)/26:1(9Z)) + PG(16:0/16:0) => Cytidine monophosphate + Hydrogen Ion + CL(12:0/16:0/18:1(9Z)/26:1(9Z)); catalyst: Cardiolipin synthase (CMP-forming) (CRD1); EC 2.7.8.41
10. CL(12:0/16:0/18:1(9Z)/26:1(9Z)) => CL(12:0/16:0/18:1(9Z)/26:1(9Z)) (the change is not specified)
11. CL(12:0/16:0/18:1(9Z)/26:1(9Z)) => 1-MLCL(0:0/12:0/16:0/18:1(9Z)); catalyst: lipase Cldp1 (CENPK1137D_3078)
12. 1-MLCL(0:0/12:0/16:0/18:1(9Z)) => 2-MLCL(12:0/16:0/18:1(9Z)/0:0)
13. 2-MLCL(12:0/16:0/18:1(9Z)/0:0) => 2-MLCL(12:0/16:0/18:1(9Z)/0:0) (the change is not specified)
14. 2-MLCL(12:0/16:0/18:1(9Z)/0:0) => CL(12:0/16:0/18:1(9Z)/26:1(9Z)); catalyst: transacylase Taz1p (CENPK1137D_1833)

Proteins
Glycerol-3-phosphate O-acyltransferase 2 (GPT2, P36148); Glycerol-3-phosphate O-acyltransferase 1 (SCT1, P32784); acyl-CoA:lyso-phospholipid acyltransferase (ALE1, Q08548); Probable 1-acyl-sn-glycerol-3-phosphate acyltransferase (SLC1, P33333); Lipase 4 (TGL4, P36165); Lysophosphatidic acid:oleoyl-CoA acyltransferase 1 (LOA1, Q06508); Lipase 5 (TGL5, Q12043); CDP-diacylglycerol--glycerol-3-phosphate 3-phosphatidyltransferase (PGS1, P25578); Phosphatidate cytidylyltransferase, mitochondrial (TAM41, P53230); Phosphatidylglycerophosphatase GEP4, mitochondrial (GEP4, P38812); Protein UPS1, mitochondrial (UPS1, Q05776); Mitochondrial distribution and morphology protein 34 (MDM34, P53083); Phosphatidate cytidylyltransferase (CDS1, P38221); Mitochondrial distribution and morphology protein 35 (MDM35, O60200); Maintenance of mitochondrial morphology protein 1 (MMM1, P41800); Mitochondrial distribution and morphology protein 10 (MDM10, P18409); Mitochondrial distribution and morphology protein 12 (MDM12, Q92328); Cardiolipin synthase (CMP-forming) (CRD1, Q07560); lipase Cldp1 (CENPK1137D_3078, N1P9W4); transacylase Taz1p (CENPK1137D_1833, N1NWI7)

Metabolites
(2E)-Hexadecenoyl-CoA; 1-MLCL(0:0/12:0/16:0/18:1(9Z)); 1-palmitoylglycerol 3-phosphate; 2-MLCL(12:0/16:0/18:1(9Z)/0:0); CDP-DG(12:0/16:0); CDP-DG(18:1(9Z)/26:1(9Z)); CL(12:0/16:0/18:1(9Z)/26:1(9Z)); Coenzyme A; Cytidine monophosphate; Cytidine triphosphate; Glycerol 3-phosphate; Glycerone phosphate; Hydrogen Ion; NADP; NADPH; PA(12:0/16:0); PG(16:0/16:0); PGP(16:0/16:0); Palmityl-CoA; Phosphate; Pyrophosphate; Water

References
PMID 8196651, PMID 7961476, PMID 15210723, PMID 7476212, PMID 8789261, PMID 9169874, PMID 11544256, PMID 8196765, PMID 24374639, PMID 7608137, PMID 1332308, PMID 8972579, PMID 8203164